Xenobiotic tolerance in an organism or community that the file does not name
Subsystem of SRR9274662.asm1 (Gibbons-Lab/2021_microbiome_course_data), a genome-scale metabolic model of an organism or community that the file does not name. It holds 11 reactions and 3 genes.
The model file names no subsystems; reactions are grouped by the subsystem or pathway that their identifiers have in BiGG, VMH, KEGG or MetaCyc, so a group may be only a fragment of its pathway.

1. TNT nitroreductase 4 Hydroxylamino 2 6 dinitrotoluene
   H+ + 2 Nicotinamide adenine dinucleotide phosphate - reduced + 2 4 6 Trinitrotoluene => 4 Hydroxylamino 2 6 dinitrotoluene + H2O + 2 Nicotinamide adenine dinucleotide phosphate  (cytosol)
   Genes: k141_105_19

2. 2 4 6 dinitrotoluene meisenheimer dihydrideTNT derived hydroxylamines condensation
   4 Hydroxylamino 2 6 dinitrotoluene + 2 4 6 trinitrotoluene Meisenheimer dihydride complex => N N bis 3 5 dinitrotolyl amine + H2O + Nitrite  (cytosol)
   Genes: none (spontaneous)

3. N N bis 3 5 dinitrotolyl  amine extrusion pump
   N N bis 3 5 dinitrotolyl amine [cytosol] + H+ [periplasm] => N N bis 3 5 dinitrotolyl amine [extracellular space] + H+ [cytosol]
   Genes: k141_59_1 and k141_84_30

4. TNT nitroreductase 4 Hydroxylamino 2 6 dinitrotoluene
   H+ + 2 Nicotinamide adenine dinucleotide - reduced + 2 4 6 Trinitrotoluene => 4 Hydroxylamino 2 6 dinitrotoluene + H2O + 2 Nicotinamide adenine dinucleotide  (cytosol)
   Genes: k141_105_19

5. TNT nitroreductase 2 Hydroxylamino 4 6 dinitrotoluene
   H+ + 2 Nicotinamide adenine dinucleotide phosphate - reduced + 2 4 6 Trinitrotoluene => 2 Hydroxylamino 4 6 dinitrotoluene + H2O + 2 Nicotinamide adenine dinucleotide phosphate  (cytosol)
   Genes: k141_105_19

6. 2 4 6 dinitrotoluene meisenheimer dihydrideTNT derived hydroxylamines condensation
   2 Hydroxylamino 4 6 dinitrotoluene + 2 4 6 trinitrotoluene Meisenheimer dihydride complex => N 2 methyl 3 5 dinitrophenyl 4 methyl 3 5 dinitroaniline + H2O + Nitrite  (cytosol)
   Genes: none (spontaneous)

7. N  2 methyl 3 5 dinitrophenyl  4 methyl 3 5 dinitroaniline extrusion pump
   N 2 methyl 3 5 dinitrophenyl 4 methyl 3 5 dinitroaniline [cytosol] + H+ [periplasm] => N 2 methyl 3 5 dinitrophenyl 4 methyl 3 5 dinitroaniline [extracellular space] + H+ [cytosol]
   Genes: k141_59_1 and k141_84_30

8. TNT nitroreductase 2 Hydroxylamino 4 6 dinitrotoluene
   H+ + 2 Nicotinamide adenine dinucleotide - reduced + 2 4 6 Trinitrotoluene => 2 Hydroxylamino 4 6 dinitrotoluene + H2O + 2 Nicotinamide adenine dinucleotide  (cytosol)
   Genes: k141_105_19

9. TNT nitroreductase Meisenheimer monohydride complex forming
   H+ + Nicotinamide adenine dinucleotide phosphate - reduced + 2 2 4 6 Trinitrotoluene => Nicotinamide adenine dinucleotide phosphate + 2 2 4 6 Trinitrotoluene Meisenheimer monohydride complex  (cytosol)

10. TNT nitroreductase Meisenheimer dihydride complex forming
   H+ + Nicotinamide adenine dinucleotide phosphate - reduced + 2 2 4 6 Trinitrotoluene Meisenheimer monohydride complex => Nicotinamide adenine dinucleotide phosphate + 2 2 4 6 trinitrotoluene Meisenheimer dihydride complex  (cytosol)

11. 2 4 6 trinitrotoluene extrusion pump
   H+ [periplasm] + 2 4 6 Trinitrotoluene [cytosol] => H+ [cytosol] + 2 4 6 Trinitrotoluene [extracellular space]
   Genes: k141_59_1 and k141_84_30

Genes: k141_59_1, k141_84_30, k141_105_19